One subsystem of 2026097.4 (emmamglass/bacterialvaginosis_interactions), a genome-scale metabolic model of Bifidobacteriaceae bacterium VN002: 3 reactions and 3 genes.
The model file names no subsystems; reactions are grouped by the subsystem or pathway that their identifiers have in BiGG, VMH, KEGG or MetaCyc, so a group may be only a fragment of its pathway.
The model names genes by KEGG entries, such as lagg:B0E33_10030. These are probably homologs, not this organism's own genes.

- Benzamide + H2O -> Benzoate + NH3 in the cytosol. Acylamide aminohydrolase (EC 3.5.1.4), encoded by lagg:B0E33_10030 or vei:Veis_0353.
- Nitrobenzol + NADPH + H+ <-> Nitrosobenzene + H2O + NADP in the cytosol. nitrosobenzene:NADP+ oxidoreductase (EC 1.7.1.-), encoded by ag:AAK26512.
- NADPH + H+ + Nitrosobenzene <-> N-Hydroxyarylamine + NADP in the cytosol. hydroxylaminobenzene:NADP+ oxidoreductase (EC 1.7.1.-), encoded by ag:AAK26512.

Genes: lagg:B0E33_10030, vei:Veis_0353, ag:AAK26512

Subsystem: Aminobenzoate degradation